A KEGG organism pathway
Organism: Bradyrhizobium sp. CCGE-LA001 (Prokaryotes > Bacteria > Alphaproteobacteria > Bradyrhizobium)
Derived from the reference map by orthology, which does not show that the pathway is active here.
Only part of this genome's gene assignments is listed here.

Interactions and regulation (reference wiring, genes placed by orthology)
* BCCGELA001_22245 [ampC] inhibits beta-Lactam antibiotics.
* beta-Lactam antibiotics inhibits BCCGELA001_13950 [mrcA]/BCCGELA001_17965 [mrcA]/BCCGELA001_35110 [mrcA], BCCGELA001_09945 [ftsI] and BCCGELA001_18770 [oprM].
* BCCGELA001_22475 [oxa] inhibits beta-Lactam antibiotics.
* BCCGELA001_34970 [penP] inhibits beta-Lactam antibiotics.
* BCCGELA001_26770 [bla2] inhibits beta-Lactam antibiotics.

Genes
* BCCGELA001_05850: beta-hexosaminidase [K01207; EC 3.2.1.52]
* BCCGELA001_20175: beta-hexosaminidase [K01207; EC 3.2.1.52]
* BCCGELA001_22245: serine hydrolase [K01467; EC 3.5.2.6]
* BCCGELA001_09945: penicillin-binding protein [K03587; EC 3.4.16.4]
* BCCGELA001_13950: penicillin-binding protein [K05366; EC 2.4.99.28, 3.4.16.4]
* BCCGELA001_17965: penicillin-binding protein [K05366; EC 2.4.99.28, 3.4.16.4]
* BCCGELA001_35110: penicillin-binding protein [K05366; EC 2.4.99.28, 3.4.16.4]
* BCCGELA001_34970: class A beta-lactamase [K17836; EC 3.5.2.6]
* BCCGELA001_26770: subclass B3 metallo-beta-lactamase [K17837; EC 3.5.2.6]
* BCCGELA001_22475: class D beta-lactamase [K17838; EC 3.5.2.6]
* BCCGELA001_18770: RND transporter [K18139]

Name of this pathway: beta-Lactam resistance - Bradyrhizobium sp. CCGE-LA001
KEGG pathway brc01501
Class: Human Diseases > Drug resistance: antimicrobial

Modules complete in this genome
* beta-Lactam resistance, Bla system (M00627)
